A KEGG organism pathway
Organism: Hydrogenobaculum sp. Y04AAS1 (Prokaryotes > Bacteria > Aquificota > Hydrogenobaculum)
The steps and any description are KEGG's general ones. This genome's genes are matched to them by orthology.

Reaction sequence 1
1) Pyruvate => (S)-2-Acetolactate. (S)-2-Acetolactate + CO2 <=> 2 Pyruvate (R00226, EC 2.2.1.6). Catalysed by acetolactate synthase I/II/III large subunit: HY04AAS1_1203; acetolactate synthase I/III small subunit: HY04AAS1_1202.
2) (S)-2-Acetolactate <=> 3-Hydroxy-3-methyl-2-oxobutanoic acid (R05071, EC 1.1.1.86). Catalysed by ketol-acid reductoisomerase: HY04AAS1_0065.
3) 3-Hydroxy-3-methyl-2-oxobutanoic acid => (R)-2,3-Dihydroxy-3-methylbutanoate. (R)-2,3-Dihydroxy-3-methylbutanoate + NADP+ <=> 3-Hydroxy-3-methyl-2-oxobutanoic acid + NADPH + H+ (R04440, EC 1.1.1.86). Catalysed by ketol-acid reductoisomerase: HY04AAS1_0065.
  Alternative to steps 2-3: (S)-2-Acetolactate => (R)-2,3-Dihydroxy-3-methylbutanoate. (R)-2,3-Dihydroxy-3-methylbutanoate + NADP+ <=> (S)-2-Acetolactate + NADPH + H+ (R04439, EC 1.1.1.86). Catalysed by ketol-acid reductoisomerase: HY04AAS1_0065.
4) (R)-2,3-Dihydroxy-3-methylbutanoate => 3-Methyl-2-oxobutanoic acid. (R)-2,3-Dihydroxy-3-methylbutanoate <=> 3-Methyl-2-oxobutanoic acid + H2O (R04441, EC 4.2.1.9). Catalysed by dihydroxy-acid dehydratase: HY04AAS1_0217.
5) 3-Methyl-2-oxobutanoic acid <=> L-Valine. L-Valine + 2-Oxoglutarate <=> 3-Methyl-2-oxobutanoic acid + L-Glutamate (R01214, EC 2.6.1.42). Catalysed by branched-chain amino acid aminotransferase: HY04AAS1_1366.
6) New starting compound: 2-Oxobutanoate => (S)-2-Aceto-2-hydroxybutanoate. Pyruvate + 2-Oxobutanoate <=> (S)-2-Aceto-2-hydroxybutanoate + CO2 (R08648, EC 2.2.1.6). Catalysed by acetolactate synthase I/II/III large subunit: HY04AAS1_1203; acetolactate synthase I/III small subunit: HY04AAS1_1202.
7) (S)-2-Aceto-2-hydroxybutanoate <=> (R)-3-Hydroxy-3-methyl-2-oxopentanoate (R05069, EC 1.1.1.86). Catalysed by ketol-acid reductoisomerase: HY04AAS1_0065.
8) (R)-3-Hydroxy-3-methyl-2-oxopentanoate => (R)-2,3-Dihydroxy-3-methylpentanoate. (R)-2,3-Dihydroxy-3-methylpentanoate + NADP+ <=> (R)-3-Hydroxy-3-methyl-2-oxopentanoate + NADPH + H+ (R05068, EC 1.1.1.86). Catalysed by ketol-acid reductoisomerase: HY04AAS1_0065.
9) (R)-2,3-Dihydroxy-3-methylpentanoate => (S)-3-Methyl-2-oxopentanoic acid. (R)-2,3-Dihydroxy-3-methylpentanoate <=> (S)-3-Methyl-2-oxopentanoic acid + H2O (R05070, EC 4.2.1.9). Catalysed by dihydroxy-acid dehydratase: HY04AAS1_0217.
10) (S)-3-Methyl-2-oxopentanoic acid <=> L-Isoleucine. L-Isoleucine + 2-Oxoglutarate <=> (S)-3-Methyl-2-oxopentanoic acid + L-Glutamate (R02199, EC 2.6.1.42). Catalysed by branched-chain amino acid aminotransferase: HY04AAS1_1366.

Reaction sequence 2
1) L-Aspartate => 4-Phospho-L-aspartate. ATP + L-Aspartate <=> ADP + 4-Phospho-L-aspartate (R00480, EC 2.7.2.4). Catalysed by aspartate kinase: HY04AAS1_0787.
2) 4-Phospho-L-aspartate => L-Aspartate 4-semialdehyde. L-Aspartate 4-semialdehyde + Orthophosphate + NADP+ <=> 4-Phospho-L-aspartate + NADPH + H+ (R02291, EC 1.2.1.11). Catalysed by aspartate-semialdehyde dehydrogenase: HY04AAS1_0410.
3) L-Aspartate 4-semialdehyde => (2S,4S)-4-Hydroxy-2,3,4,5-tetrahydrodipicolinate. L-Aspartate 4-semialdehyde + Pyruvate <=> (2S,4S)-4-Hydroxy-2,3,4,5-tetrahydrodipicolinate + H2O (R10147, EC 4.3.3.7). Catalysed by 4-hydroxy-tetrahydrodipicolinate synthase: HY04AAS1_0358.
4) (2S,4S)-4-Hydroxy-2,3,4,5-tetrahydrodipicolinate => 2,3,4,5-Tetrahydrodipicolinate. 2,3,4,5-Tetrahydrodipicolinate + NAD+ + H2O <=> (2S,4S)-4-Hydroxy-2,3,4,5-tetrahydrodipicolinate + NADH + H+ (R04198, EC 1.17.1.8). Catalysed by 4-hydroxy-tetrahydrodipicolinate reductase: HY04AAS1_0069. Alternatively: 2,3,4,5-Tetrahydrodipicolinate + NADP+ + H2O <=> (2S,4S)-4-Hydroxy-2,3,4,5-tetrahydrodipicolinate + NADPH + H+ (R04199, EC 1.17.1.8). Catalysed by 4-hydroxy-tetrahydrodipicolinate reductase: HY04AAS1_0069.
5) 2,3,4,5-Tetrahydrodipicolinate => LL-2,6-Diaminoheptanedioate. LL-2,6-Diaminoheptanedioate + 2-Oxoglutarate <=> 2,3,4,5-Tetrahydrodipicolinate + L-Glutamate + H2O (R07613, EC 2.6.1.83). Catalysed by LL-diaminopimelate aminotransferase: HY04AAS1_0487.
6) LL-2,6-Diaminoheptanedioate <=> meso-2,6-Diaminoheptanedioate (R02735, EC 5.1.1.7). Catalysed by diaminopimelate epimerase: HY04AAS1_1165.
7) meso-2,6-Diaminoheptanedioate => L-Lysine. meso-2,6-Diaminoheptanedioate <=> L-Lysine + CO2 (R00451, EC 4.1.1.20). Catalysed by diaminopimelate decarboxylase: HY04AAS1_0522.

Reaction sequence 3
1) Chorismate => Anthranilate. Chorismate + Ammonia <=> Anthranilate + Pyruvate + H2O (R00985, EC 4.1.3.27). Catalysed by anthranilate synthase component I: HY04AAS1_0555; anthranilate synthase component II: HY04AAS1_1475. Alternatively: Chorismate + L-Glutamine <=> Anthranilate + Pyruvate + L-Glutamate (R00986, EC 4.1.3.27). Catalysed by anthranilate synthase component I: HY04AAS1_0555; anthranilate synthase component II: HY04AAS1_1475.
2) Anthranilate => N-(5-Phospho-D-ribosyl)anthranilate. N-(5-Phospho-D-ribosyl)anthranilate + Diphosphate <=> Anthranilate + 5-Phospho-alpha-D-ribose 1-diphosphate (R01073, EC 2.4.2.18). Catalysed by anthranilate phosphoribosyltransferase: HY04AAS1_0145.
3) N-(5-Phospho-D-ribosyl)anthranilate <=> 1-(2-Carboxyphenylamino)-1-deoxy-D-ribulose 5-phosphate (R03509, EC 5.3.1.24). Catalysed by phosphoribosylanthranilate isomerase: HY04AAS1_1258.
4) 1-(2-Carboxyphenylamino)-1-deoxy-D-ribulose 5-phosphate => Indoleglycerol phosphate. 1-(2-Carboxyphenylamino)-1-deoxy-D-ribulose 5-phosphate <=> Indoleglycerol phosphate + CO2 + H2O (R03508, EC 4.1.1.48). Catalysed by indole-3-glycerol phosphate synthase: HY04AAS1_1198.
5) Indoleglycerol phosphate => L-Tryptophan. L-Serine + Indoleglycerol phosphate <=> L-Tryptophan + D-Glyceraldehyde 3-phosphate + H2O (R02722, EC 4.2.1.20). Catalysed by tryptophan synthase alpha chain: HY04AAS1_1249; tryptophan synthase beta chain: HY04AAS1_0113.

Reaction sequence 4
1) Glycerone phosphate <=> D-Glyceraldehyde 3-phosphate. D-Glyceraldehyde 3-phosphate <=> Glycerone phosphate (R01015, EC 5.3.1.1). Catalysed by triosephosphate isomerase (TIM): HY04AAS1_1356.
2) D-Glyceraldehyde 3-phosphate <=> 3-Phospho-D-glyceroyl phosphate. D-Glyceraldehyde 3-phosphate + Orthophosphate + NAD+ <=> 3-Phospho-D-glyceroyl phosphate + NADH + H+ (R01061, EC 1.2.1.12). Catalysed by glyceraldehyde 3-phosphate dehydrogenase (phosphorylating): HY04AAS1_0470.
3) 3-Phospho-D-glyceroyl phosphate <=> 3-Phospho-D-glycerate. ATP + 3-Phospho-D-glycerate <=> ADP + 3-Phospho-D-glyceroyl phosphate (R01512, EC 2.7.2.3). Catalysed by phosphoglycerate kinase: HY04AAS1_0739.
4) 3-Phospho-D-glycerate <=> 2-Phospho-D-glycerate. 2-Phospho-D-glycerate <=> 3-Phospho-D-glycerate (R01518, EC 5.4.2.11). Catalysed by 2,3-bisphosphoglycerate-dependent phosphoglycerate mutase: HY04AAS1_1523.
5) 2-Phospho-D-glycerate <=> Phosphoenolpyruvate. 2-Phospho-D-glycerate <=> Phosphoenolpyruvate + H2O (R00658, EC 4.2.1.11). Catalysed by enolase 1/2/3: HY04AAS1_1253.
6) Phosphoenolpyruvate => Pyruvate. ATP + Pyruvate <=> ADP + Phosphoenolpyruvate (R00200, EC 2.7.1.40). Catalysed by pyruvate kinase: HY04AAS1_0582.

Reaction sequence 5
1) L-Aspartate => 4-Phospho-L-aspartate. Reaction R00480 (HY04AAS1_0787), as in step 1 of reaction sequence 2.
2) 4-Phospho-L-aspartate => L-Aspartate 4-semialdehyde. Reaction R02291 (HY04AAS1_0410), as in step 2 of reaction sequence 2.
3) L-Aspartate 4-semialdehyde => L-Homoserine. L-Homoserine + NAD+ <=> L-Aspartate 4-semialdehyde + NADH + H+ (R01773, EC 1.1.1.3). Catalysed by homoserine dehydrogenase: HY04AAS1_1413. Alternatively: L-Homoserine + NADP+ <=> L-Aspartate 4-semialdehyde + NADPH + H+ (R01775, EC 1.1.1.3). Catalysed by homoserine dehydrogenase: HY04AAS1_1413.
4) L-Homoserine => O-Phospho-L-homoserine. ATP + L-Homoserine <=> ADP + O-Phospho-L-homoserine (R01771, EC 2.7.1.39). Catalysed by homoserine kinase: HY04AAS1_0596.
5) O-Phospho-L-homoserine => L-Threonine. O-Phospho-L-homoserine + H2O <=> L-Threonine + Orthophosphate (R01466, EC 4.2.3.1). Catalysed by threonine synthase: HY04AAS1_0324, HY04AAS1_0626.

Reaction sequence 6
1) L-Glutamate => N-Acetyl-L-glutamate. Acetyl-CoA + L-Glutamate <=> CoA + N-Acetyl-L-glutamate (R00259, EC 2.3.1.1). Catalysed by amino-acid N-acetyltransferase: HY04AAS1_1095; glutamate N-acetyltransferase / amino-acid N-acetyltransferase: HY04AAS1_0491.
2) N-Acetyl-L-glutamate => N-Acetyl-L-glutamate 5-phosphate. ATP + N-Acetyl-L-glutamate <=> ADP + N-Acetyl-L-glutamate 5-phosphate (R02649, EC 2.7.2.8). Catalysed by acetylglutamate kinase: HY04AAS1_0327.
3) N-Acetyl-L-glutamate 5-phosphate => N-Acetyl-L-glutamate 5-semialdehyde. N-Acetyl-L-glutamate 5-semialdehyde + Orthophosphate + NADP+ <=> N-Acetyl-L-glutamate 5-phosphate + NADPH + H+ (R03443, EC 1.2.1.38). Catalysed by N-acetyl-gamma-glutamyl-phosphate reductase: HY04AAS1_1005.
4) N-Acetyl-L-glutamate 5-semialdehyde => N-Acetylornithine. N-Acetylornithine + 2-Oxoglutarate <=> N-Acetyl-L-glutamate 5-semialdehyde + L-Glutamate (R02283, EC 2.6.1.11). Catalysed by acetylornithine/N-succinyldiaminopimelate aminotransferase: HY04AAS1_1371.
5) N-Acetylornithine => L-Ornithine. N-Acetylornithine + L-Glutamate <=> L-Ornithine + N-Acetyl-L-glutamate (R02282, EC 2.3.1.35). Catalysed by glutamate N-acetyltransferase / amino-acid N-acetyltransferase: HY04AAS1_0491.

Reaction sequence 7
1) D-Fructose 6-phosphate + D-Glyceraldehyde 3-phosphate <=> D-Erythrose 4-phosphate + D-Xylulose 5-phosphate (R01067, EC 2.2.1.1). Catalysed by transketolase: HY04AAS1_1311.
2) D-Erythrose 4-phosphate + D-Fructose 6-phosphate <=> Sedoheptulose 7-phosphate + D-Glyceraldehyde 3-phosphate. Sedoheptulose 7-phosphate + D-Glyceraldehyde 3-phosphate <=> D-Erythrose 4-phosphate + D-Fructose 6-phosphate (R08575, EC 2.2.1.2). Catalysed by transaldolase: HY04AAS1_0815.
3) Sedoheptulose 7-phosphate + D-Glyceraldehyde 3-phosphate <=> D-Ribose 5-phosphate + D-Xylulose 5-phosphate (R01641, EC 2.2.1.1). Catalysed by transketolase: HY04AAS1_1311.
4) D-Xylulose 5-phosphate <=> D-Ribulose 5-phosphate. D-Ribulose 5-phosphate <=> D-Xylulose 5-phosphate (R01529, EC 5.1.3.1). Catalysed by ribulose-phosphate 3-epimerase: HY04AAS1_0884.
5) D-Ribulose 5-phosphate <=> D-Ribose 5-phosphate. D-Ribose 5-phosphate <=> D-Ribulose 5-phosphate (R01056, EC 5.3.1.6). Catalysed by ribose 5-phosphate isomerase B: HY04AAS1_0369.

Reaction sequence 8
1) L-Glutamate => L-Glutamyl 5-phosphate. ATP + L-Glutamate <=> ADP + L-Glutamyl 5-phosphate (R00239, EC 2.7.2.11). Catalysed by glutamate 5-kinase: HY04AAS1_0460.
2) L-Glutamyl 5-phosphate => L-Glutamate 5-semialdehyde. L-Glutamate 5-semialdehyde + Orthophosphate + NADP+ <=> L-Glutamyl 5-phosphate + NADPH + H+ (R03313, EC 1.2.1.41). Catalysed by glutamate-5-semialdehyde dehydrogenase: HY04AAS1_0674.
3) L-Glutamate 5-semialdehyde => (S)-1-Pyrroline-5-carboxylate. L-Glutamate 5-semialdehyde <=> (S)-1-Pyrroline-5-carboxylate + H2O (R03314). Non-enzymatic.
4) (S)-1-Pyrroline-5-carboxylate => L-Proline. L-Proline + NADP+ <=> (S)-1-Pyrroline-5-carboxylate + NADPH + H+ (R01251, EC 1.5.1.2). Catalysed by pyrroline-5-carboxylate reductase: HY04AAS1_0780.

Reaction sequence 9
1) Carbamoyl phosphate + L-Ornithine => L-Citrulline. Carbamoyl phosphate + L-Ornithine <=> Orthophosphate + L-Citrulline (R01398, EC 2.1.3.3). Catalysed by ornithine carbamoyltransferase: HY04AAS1_1002.
2) L-Citrulline + L-Aspartate => N-(L-Arginino)succinate. ATP + L-Citrulline + L-Aspartate <=> AMP + Diphosphate + N-(L-Arginino)succinate (R01954, EC 6.3.4.5). Catalysed by argininosuccinate synthase: HY04AAS1_0485.
3) N-(L-Arginino)succinate => L-Arginine + Fumarate. N-(L-Arginino)succinate <=> Fumarate + L-Arginine (R01086, EC 4.3.2.1). Catalysed by argininosuccinate lyase: HY04AAS1_0158.

Reaction sequence 10 (genes listed for only part of it)
1) 5-Phospho-alpha-D-ribose 1-diphosphate => 1-(5-Phospho-D-ribosyl)-ATP. 1-(5-Phospho-D-ribosyl)-ATP + Diphosphate <=> ATP + 5-Phospho-alpha-D-ribose 1-diphosphate (R01071, EC 2.4.2.17). Catalysed by ATP phosphoribosyltransferase: HY04AAS1_0632; ATP phosphoribosyltransferase regulatory subunit: HY04AAS1_0436.
2) 1-(5-Phospho-D-ribosyl)-ATP => Phosphoribosyl-AMP. 1-(5-Phospho-D-ribosyl)-ATP + H2O <=> Phosphoribosyl-AMP + Diphosphate (R04035, EC 3.6.1.31). Catalysed by phosphoribosyl-AMP cyclohydrolase / phosphoribosyl-ATP pyrophosphohydrolase: HY04AAS1_0863.
3) Phosphoribosyl-AMP => 5-(5-Phospho-D-ribosylaminoformimino)-1-(5-phosphoribosyl)-imidazole-4-carboxamide. Phosphoribosyl-AMP + H2O <=> 5-(5-Phospho-D-ribosylaminoformimino)-1-(5-phosphoribosyl)-imidazole-4-carboxamide (R04037, EC 3.5.4.19). Catalysed by phosphoribosyl-AMP cyclohydrolase / phosphoribosyl-ATP pyrophosphohydrolase: HY04AAS1_0863.
4) 5-(5-Phospho-D-ribosylaminoformimino)-1-(5-phosphoribosyl)-imidazole-4-carboxamide <=> N-(5'-Phospho-D-1'-ribulosylformimino)-5-amino-1-(5''-phospho-D-ribosyl)-4-imidazolecarboxamide (R04640, EC 5.3.1.16). Catalysed by phosphoribosylformimino-5-aminoimidazole carboxamide ribotide isomerase: HY04AAS1_0799.
5) N-(5'-Phospho-D-1'-ribulosylformimino)-5-amino-1-(5''-phospho-D-ribosyl)-4-imidazolecarboxamide => D-erythro-1-(Imidazol-4-yl)glycerol 3-phosphate. N-(5'-Phospho-D-1'-ribulosylformimino)-5-amino-1-(5''-phospho-D-ribosyl)-4-imidazolecarboxamide + L-Glutamine <=> D-erythro-1-(Imidazol-4-yl)glycerol 3-phosphate + 1-(5'-Phosphoribosyl)-5-amino-4-imidazolecarboxamide + L-Glutamate (R04558, EC 4.3.2.10). Catalysed by imidazole glycerol-phosphate synthase subunit HisF: HY04AAS1_0445; imidazole glycerol-phosphate synthase subunit HisH: HY04AAS1_1383.
6) D-erythro-1-(Imidazol-4-yl)glycerol 3-phosphate => 3-(Imidazol-4-yl)-2-oxopropyl phosphate. D-erythro-1-(Imidazol-4-yl)glycerol 3-phosphate <=> 3-(Imidazol-4-yl)-2-oxopropyl phosphate + H2O (R03457, EC 4.2.1.19). Catalysed by imidazoleglycerol-phosphate dehydratase: HY04AAS1_0373.
7) 3-(Imidazol-4-yl)-2-oxopropyl phosphate => L-Histidinol phosphate. L-Histidinol phosphate + 2-Oxoglutarate <=> 3-(Imidazol-4-yl)-2-oxopropyl phosphate + L-Glutamate (R03243, EC 2.6.1.9). Catalysed by histidinol-phosphate aminotransferase: HY04AAS1_1136.
8) L-Histidinol phosphate => L-Histidinol. Reaction R03013. No gene is listed for this step.
9) L-Histidinol => L-Histidinal. L-Histidinol + NAD+ <=> L-Histidinal + NADH + H+ (R03012, EC 1.1.1.23). Catalysed by histidinol dehydrogenase: HY04AAS1_0891.
10) L-Histidinal => L-Histidine. L-Histidinal + H2O + NAD+ <=> L-Histidine + NADH + H+ (R01163, EC 1.1.1.23). Catalysed by histidinol dehydrogenase: HY04AAS1_0891.

Reaction sequence 11 (genes listed for only part of it)
1) Phosphoenolpyruvate + D-Erythrose 4-phosphate => 2-Dehydro-3-deoxy-D-arabino-heptonate 7-phosphate. Reaction R01826. No gene is listed for this step.
2) 2-Dehydro-3-deoxy-D-arabino-heptonate 7-phosphate => 3-Dehydroquinate. Reaction R03083. No gene is listed for this step.
3) 3-Dehydroquinate => 3-Dehydroshikimate. 3-Dehydroquinate <=> 3-Dehydroshikimate + H2O (R03084, EC 4.2.1.10). Catalysed by 3-dehydroquinate dehydratase I: HY04AAS1_0220.
4) 3-Dehydroshikimate => Shikimate. Shikimate + NADP+ <=> 3-Dehydroshikimate + NADPH + H+ (R02413, EC 1.1.1.25). Catalysed by shikimate dehydrogenase: HY04AAS1_1184.
5) Shikimate => Shikimate 3-phosphate. ATP + Shikimate <=> ADP + Shikimate 3-phosphate (R02412, EC 2.7.1.71). Catalysed by shikimate kinase: HY04AAS1_1039.
6) Shikimate 3-phosphate => 5-O-(1-Carboxyvinyl)-3-phosphoshikimate. Phosphoenolpyruvate + Shikimate 3-phosphate <=> Orthophosphate + 5-O-(1-Carboxyvinyl)-3-phosphoshikimate (R03460, EC 2.5.1.19). Catalysed by 3-phosphoshikimate 1-carboxyvinyltransferase: HY04AAS1_0983.
7) 5-O-(1-Carboxyvinyl)-3-phosphoshikimate => Chorismate. 5-O-(1-Carboxyvinyl)-3-phosphoshikimate <=> Chorismate + Orthophosphate (R01714, EC 4.2.3.5). Catalysed by chorismate synthase: HY04AAS1_0221.

Reaction sequence 12
1) Chorismate <=> Prephenate (R01715, EC 5.4.99.5). Catalysed by chorismate mutase / prephenate dehydratase: HY04AAS1_0121.
2) Prephenate => 3-(4-Hydroxyphenyl)pyruvate. Prephenate + NAD+ <=> 3-(4-Hydroxyphenyl)pyruvate + CO2 + NADH + H+ (R01728, EC 1.3.1.12). Catalysed by prephenate dehydrogenase: HY04AAS1_1620.
3) 3-(4-Hydroxyphenyl)pyruvate => L-Tyrosine. L-Tyrosine + 2-Oxoglutarate <=> 3-(4-Hydroxyphenyl)pyruvate + L-Glutamate (R00734, EC 2.6.1.1, 2.6.1.9). Catalysed by aspartate aminotransferase: HY04AAS1_0429; histidinol-phosphate aminotransferase: HY04AAS1_1136.

Reaction sequence 13 (genes listed for only part of it)
1) Pyruvate => (R)-2-Methylmalate. Reaction R07399. No gene is listed for this step.
2) (R)-2-Methylmalate => 2-Methylmaleate. (R)-2-Methylmalate <=> 2-Methylmaleate + H2O (R03896, EC 4.2.1.35). Catalysed by 3-isopropylmalate/(R)-2-methylmalate dehydratase large subunit: HY04AAS1_0519; 3-isopropylmalate/(R)-2-methylmalate dehydratase small subunit: HY04AAS1_0441.
3) 2-Methylmaleate => D-erythro-3-Methylmalate. 2-Methylmaleate + H2O <=> D-erythro-3-Methylmalate (R03898, EC 4.2.1.35). Catalysed by 3-isopropylmalate/(R)-2-methylmalate dehydratase large subunit: HY04AAS1_0519; 3-isopropylmalate/(R)-2-methylmalate dehydratase small subunit: HY04AAS1_0441.
4) D-erythro-3-Methylmalate => 2-Oxobutanoate. 2-Oxobutanoate + CO2 + NADH + H+ <=> D-erythro-3-Methylmalate + NAD+ (R00994, EC 1.1.1.85). Catalysed by 3-isopropylmalate dehydrogenase: HY04AAS1_1260.

Reaction sequence 14 (genes listed for only part of it)
1) 3-Phospho-D-glycerate <=> 3-Phosphonooxypyruvate. 3-Phospho-D-glycerate + NAD+ <=> 3-Phosphonooxypyruvate + NADH + H+ (R01513, EC 1.1.1.95). Catalysed by D-3-phosphoglycerate dehydrogenase / 2-oxoglutarate reductase: HY04AAS1_0786.
2) 3-Phosphonooxypyruvate <=> O-Phospho-L-serine. Reaction R04173. No gene is listed for this step.
3) O-Phospho-L-serine => L-Serine. O-Phospho-L-serine + H2O <=> L-Serine + Orthophosphate (R00582, EC 3.1.3.3). Catalysed by phosphoserine phosphatase: HY04AAS1_0968, HY04AAS1_1617.

Reaction sequence 15 (genes listed for only part of it)
1) Oxaloacetate + Acetyl-CoA => Citrate. Reaction R00351. No gene is listed for this step.
2) Citrate => Isocitrate. Citrate <=> cis-Aconitate + H2O (R01325, EC 4.2.1.3). Catalysed by aconitate hydratase A / 2-methylisocitrate dehydratase: HY04AAS1_0606. Then: Isocitrate <=> cis-Aconitate + H2O (R01900, EC 4.2.1.3). Catalysed by aconitate hydratase A / 2-methylisocitrate dehydratase: HY04AAS1_0606. Alternatively: Citrate <=> Isocitrate (R01324, EC 4.2.1.3). Catalysed by aconitate hydratase A / 2-methylisocitrate dehydratase: HY04AAS1_0606.
3) Isocitrate => 2-Oxoglutarate. Isocitrate + NADP+ <=> Oxalosuccinate + NADPH + H+ (R01899, EC 1.1.1.42). Catalysed by isocitrate dehydrogenase: HY04AAS1_1432. Then: Oxalosuccinate <=> 2-Oxoglutarate + CO2 (R00268, EC 1.1.1.42). Catalysed by isocitrate dehydrogenase: HY04AAS1_1432. Alternatively: Isocitrate + NADP+ <=> 2-Oxoglutarate + CO2 + NADPH + H+ (R00267, EC 1.1.1.42). Catalysed by isocitrate dehydrogenase: HY04AAS1_1432.

Further reactions
  N-Succinyl-2-L-amino-6-oxoheptanedioate => N-Succinyl-LL-2,6-diaminoheptanedioate. N-Succinyl-LL-2,6-diaminoheptanedioate + 2-Oxoglutarate <=> N-Succinyl-2-L-amino-6-oxoheptanedioate + L-Glutamate (R04475, EC 2.6.1.17). Catalysed by acetylornithine/N-succinyldiaminopimelate aminotransferase: HY04AAS1_1371.
  L-Homocysteine => L-Methionine. 5-Methyltetrahydropteroyltri-L-glutamate + L-Homocysteine <=> Tetrahydropteroyltri-L-glutamate + L-Methionine (R04405, EC 2.1.1.14). Catalysed by 5-methyltetrahydropteroyltriglutamate--homocysteine methyltransferase: HY04AAS1_1502.
  L-Methionine => S-Adenosyl-L-methionine. Orthophosphate + Diphosphate + S-Adenosyl-L-methionine <=> ATP + L-Methionine + H2O (R00177, EC 2.5.1.6). Catalysed by S-adenosylmethionine synthetase: HY04AAS1_0161, HY04AAS1_0745.
  D-Fructose 1,6-bisphosphate <=> D-Glyceraldehyde 3-phosphate. D-Fructose 1,6-bisphosphate <=> Glycerone phosphate + D-Glyceraldehyde 3-phosphate (R01068, EC 4.1.2.13). Catalysed by fructose 1,6-bisphosphate aldolase/phosphatase: HY04AAS1_0607; fructose-bisphosphate aldolase / 6-deoxy-5-ketofructose 1-phosphate synthase: HY04AAS1_0176; fructose-bisphosphate aldolase / 2-amino-3,7-dideoxy-D-threo-hept-6-ulosonate synthase: HY04AAS1_1586.
  Prephenate => Phenylpyruvate. Prephenate <=> Phenylpyruvate + H2O + CO2 (R01373, EC 4.2.1.51). Catalysed by chorismate mutase / prephenate dehydratase: HY04AAS1_0121.
  Phenylpyruvate => L-Phenylalanine. L-Phenylalanine + 2-Oxoglutarate <=> Phenylpyruvate + L-Glutamate (R00694, EC 2.6.1.1, 2.6.1.9). Catalysed by aspartate aminotransferase: HY04AAS1_0429; histidinol-phosphate aminotransferase: HY04AAS1_1136.
  L-Arogenate => L-Phenylalanine. L-Arogenate <=> L-Phenylalanine + H2O + CO2 (R00691, EC 4.2.1.51). Catalysed by chorismate mutase / prephenate dehydratase: HY04AAS1_0121.
  D-Ribose 5-phosphate => 5-Phospho-alpha-D-ribose 1-diphosphate. ATP + D-Ribose 5-phosphate <=> AMP + 5-Phospho-alpha-D-ribose 1-diphosphate (R01049, EC 2.7.6.1). Catalysed by ribose-phosphate pyrophosphokinase: HY04AAS1_0016.
  Pyruvate => Oxaloacetate. ATP + Pyruvate + HCO3- <=> ADP + Orthophosphate + Oxaloacetate (R00344, EC 6.4.1.1). Catalysed by pyruvate carboxylase subunit A: HY04AAS1_0779; pyruvate carboxylase subunit B: HY04AAS1_0631.
  3-Methyl-2-oxobutanoic acid => alpha-Isopropylmalate. alpha-Isopropylmalate + CoA <=> Acetyl-CoA + 3-Methyl-2-oxobutanoic acid + H2O (R01213, EC 2.3.3.13). Catalysed by 2-isopropylmalate synthase: HY04AAS1_1183, HY04AAS1_1204.
  alpha-Isopropylmalate => (2R,3S)-3-Isopropylmalate. (2R,3S)-3-Isopropylmalate <=> alpha-Isopropylmalate (R10170, EC 4.2.1.33). Catalysed by 3-isopropylmalate/(R)-2-methylmalate dehydratase large subunit: HY04AAS1_0519; 3-isopropylmalate/(R)-2-methylmalate dehydratase small subunit: HY04AAS1_0441.
  (2R,3S)-3-Isopropylmalate => 4-Methyl-2-oxopentanoate. (2R,3S)-3-Isopropylmalate + NAD+ <=> 4-Methyl-2-oxopentanoate + CO2 + NADH + H+ (R10052, EC 1.1.1.85). Catalysed by 3-isopropylmalate dehydrogenase: HY04AAS1_1260.
  L-Aspartate <=> Oxaloacetate. L-Aspartate + 2-Oxoglutarate <=> Oxaloacetate + L-Glutamate (R00355, EC 2.6.1.1). Catalysed by aspartate aminotransferase: HY04AAS1_0429.
  L-Aspartate => L-Asparagine. ATP + L-Aspartate + L-Glutamine + H2O <=> AMP + Diphosphate + L-Asparagine + L-Glutamate (R00578, EC 6.3.5.4). Catalysed by asparagine synthase (glutamine-hydrolysing): HY04AAS1_1597.
  L-Glutamate => L-Glutamine. ATP + L-Glutamate + Ammonia <=> ADP + Orthophosphate + L-Glutamine (R00253, EC 6.3.1.2). Catalysed by glutamine synthetase: HY04AAS1_0131.
  L-Glutamine => L-Glutamate. 2 L-Glutamate + NADP+ <=> L-Glutamine + 2-Oxoglutarate + NADPH + H+ (R00114, EC 1.4.1.13). Catalysed by glutamate synthase (NADPH) large chain: HY04AAS1_1207; glutamate synthase (NADPH) small chain: HY04AAS1_1069.
  Glycine <=> L-Serine. 5,10-Methylenetetrahydrofolate + Glycine + H2O <=> Tetrahydrofolate + L-Serine (R00945, EC 2.1.2.1). Catalysed by glycine hydroxymethyltransferase: HY04AAS1_0499.
  (S)-1-Pyrroline-5-carboxylate => L-Proline. L-Proline + NAD+ <=> (S)-1-Pyrroline-5-carboxylate + NADH + H+ (R01248, EC 1.5.1.2). Catalysed by pyrroline-5-carboxylate reductase: HY04AAS1_0780.
  O-Acetyl-L-serine => S-Sulfo-L-cysteine. O-Acetyl-L-serine + Thiosulfate <=> S-Sulfo-L-cysteine + Acetate (R03132, EC 2.5.1.144). Catalysed by S-sulfo-L-cysteine synthase (O-acetyl-L-serine-dependent): HY04AAS1_0231.
  L-Histidinol => L-Histidine. L-Histidinol + 2 NAD+ + H2O <=> L-Histidine + 2 NADH + 2 H+ (R01158, EC 1.1.1.23). Catalysed by histidinol dehydrogenase: HY04AAS1_0891.
  L-Leucine <=> 4-Methyl-2-oxopentanoate. L-Leucine + 2-Oxoglutarate <=> 4-Methyl-2-oxopentanoate + L-Glutamate (R01090, EC 2.6.1.42). Catalysed by branched-chain amino acid aminotransferase: HY04AAS1_1366.

The pathway described above: Biosynthesis of amino acids - Hydrogenobaculum sp. Y04AAS1
KEGG pathway hya01230
Class: Pathway map

This map presents a modular architecture of the biosynthesis pathways of twenty amino acids, which may be viewed as consisting of the core part and its extensions. The core part is the KEGG module for conversion of three-carbon compounds from glyceraldehyde-3P to pyruvate, together with the pathways around serine and glycine. This KEGG module is the most conserved one in the KEGG MODULE database and is found in almost all the completely sequenced genomes. The extensions are the pathways containing the reaction modules RM001, RM033, RM032, and RM002 for biosynthesis of branched-chain amino acids (left) and basic amino acids (bottom), and the pathways for biosynthesis of histidine and aromatic amino acids (top right). It is interesting to note that the so-called essential amino acids that cannot be synthesized in human and other organisms generally appear in these extensions. Furthermore, the bottom extension of basic amino acids appears to be most divergent containing multiple pathways for lysine biosynthesis and multiple gene sets for arginine biosynthesis.

Modules complete in this genome
  Lysine biosynthesis, DAP aminotransferase pathway, aspartate => lysine (M00527)
  Valine/isoleucine biosynthesis, pyruvate => valine / 2-oxobutanoate => isoleucine (M00019)
  Tryptophan biosynthesis, chorismate => tryptophan (M00023)
  Ornithine biosynthesis, glutamate => ornithine (M00028)
  Glycolysis, core module involving three-carbon compounds (M00002)
  PRPP biosynthesis, ribose-5P => PRPP (M00005)
  Pentose phosphate pathway, non-oxidative phase, fructose-6P => ribose-5P (M00007)
  Proline biosynthesis, glutamate => proline (M00015)
  Threonine biosynthesis, aspartate => homoserine => threonine (M00018)
  Leucine biosynthesis, 2-oxoisovalerate => 2-oxoisocaproate (M00432)
  Arginine biosynthesis, ornithine => arginine (M00844)
